One subsystem of The Consensus Genome-Scale Metabolic Model of Yeast (hongzhonglu/digital_cell_course), a genome-scale metabolic model of Saccharomyces cerevisiae S288C: 40 reactions.

- ceramide-2' (C24) [endoplasmic reticulum] <=> ceramide-2' (C24) [Golgi]. ceramide-2' (sphinganine:n-C24:0OH) transport, no gene assigned. PMID 12484746.
- ceramide-2' (C26) [endoplasmic reticulum] <=> ceramide-2' (C26) [Golgi]. ceramide-2' (sphinganine:n-C26:0OH) transport, no gene assigned. PMID 12484746.
- ceramide-3 (C24) [endoplasmic reticulum] <=> ceramide-3 (C24) [Golgi]. ceramide-3 (Phytosphingosine:n-C24:0OH) transport, no gene assigned. PMID 12484746.
- ceramide-3 (C26) [endoplasmic reticulum] <=> ceramide-3 (C26) [Golgi]. ceramide-3 (Phytosphingosine:n-C26:0OH) transport, no gene assigned. PMID 12484746.
- ceramide-1 (C24) [Golgi] <=> ceramide-1 (C24) [endoplasmic reticulum]. ceramide transport, no gene assigned.
- ceramide-2 (C24) [Golgi] <=> ceramide-2 (C24) [endoplasmic reticulum]. ceramide transport, no gene assigned.
- ceramide-4 (C24) [Golgi] <=> ceramide-4 (C24) [endoplasmic reticulum]. ceramide transport, no gene assigned.
- ceramide-1 (C26) [Golgi] <=> ceramide-1 (C26) [endoplasmic reticulum]. ceramide transport, no gene assigned.
- ceramide-2 (C26) [Golgi] <=> ceramide-2 (C26) [endoplasmic reticulum]. ceramide transport, no gene assigned.
- ceramide-4 (C26) [Golgi] <=> ceramide-4 (C26) [endoplasmic reticulum]. ceramide transport, no gene assigned.
- inositol-P-ceramide A (C24) [Golgi] <=> inositol-P-ceramide A (C24) [endoplasmic reticulum]. IPC transport, no gene assigned.
- inositol-P-ceramide B (C24) [Golgi] <=> inositol-P-ceramide B (C24) [endoplasmic reticulum]. IPC transport, no gene assigned.
- inositol-P-ceramide B' (C24) [Golgi] <=> inositol-P-ceramide B' (C24) [endoplasmic reticulum]. IPC transport, no gene assigned.
- inositol-P-ceramide C (C24) [Golgi] <=> inositol-P-ceramide C (C24) [endoplasmic reticulum]. IPC transport, no gene assigned.
- inositol-P-ceramide D (C24) [Golgi] <=> inositol-P-ceramide D (C24) [endoplasmic reticulum]. IPC transport, no gene assigned.
- inositol-P-ceramide A (C26) [Golgi] <=> inositol-P-ceramide A (C26) [endoplasmic reticulum]. IPC transport, no gene assigned.
- inositol-P-ceramide B (C26) [Golgi] <=> inositol-P-ceramide B (C26) [endoplasmic reticulum]. IPC transport, no gene assigned.
- inositol-P-ceramide B' (C26) [Golgi] <=> inositol-P-ceramide B' (C26) [endoplasmic reticulum]. IPC transport, no gene assigned.
- inositol-P-ceramide C (C26) [Golgi] <=> inositol-P-ceramide C (C26) [endoplasmic reticulum]. IPC transport, no gene assigned.
- inositol-P-ceramide D (C26) [Golgi] <=> inositol-P-ceramide D (C26) [endoplasmic reticulum]. IPC transport, no gene assigned.
- inositol phosphomannosylinositol phosphoceramide A (C24) [Golgi] <=> inositol phosphomannosylinositol phosphoceramide A (C24) [endoplasmic reticulum]. M(IP)2C transport, no gene assigned.
- inositol phosphomannosylinositol phosphoceramide B (C24) [Golgi] <=> inositol phosphomannosylinositol phosphoceramide B (C24) [endoplasmic reticulum]. M(IP)2C transport, no gene assigned.
- inositol phosphomannosylinositol phosphoceramide B' (C24) [Golgi] <=> inositol phosphomannosylinositol phosphoceramide B' (C24) [endoplasmic reticulum]. M(IP)2C transport, no gene assigned.
- inositol phosphomannosylinositol phosphoceramide C (C24) [Golgi] <=> inositol phosphomannosylinositol phosphoceramide C (C24) [endoplasmic reticulum]. M(IP)2C transport, no gene assigned.
- inositol phosphomannosylinositol phosphoceramide D (C24) [Golgi] <=> inositol phosphomannosylinositol phosphoceramide D (C24) [endoplasmic reticulum]. M(IP)2C transport, no gene assigned.
- inositol phosphomannosylinositol phosphoceramide A (C26) [Golgi] <=> inositol phosphomannosylinositol phosphoceramide A (C26) [endoplasmic reticulum]. M(IP)2C transport, no gene assigned.
- inositol phosphomannosylinositol phosphoceramide B (C26) [Golgi] <=> inositol phosphomannosylinositol phosphoceramide B (C26) [endoplasmic reticulum]. M(IP)2C transport, no gene assigned.
- inositol phosphomannosylinositol phosphoceramide B' (C26) [Golgi] <=> inositol phosphomannosylinositol phosphoceramide B' (C26) [endoplasmic reticulum]. M(IP)2C transport, no gene assigned.
- inositol phosphomannosylinositol phosphoceramide C (C26) [Golgi] <=> inositol phosphomannosylinositol phosphoceramide C (C26) [endoplasmic reticulum]. M(IP)2C transport, no gene assigned.
- inositol phosphomannosylinositol phosphoceramide D (C26) [Golgi] <=> inositol phosphomannosylinositol phosphoceramide D (C26) [endoplasmic reticulum]. M(IP)2C transport, no gene assigned.
- mannosylinositol phosphorylceramide A (C24) [Golgi] <=> mannosylinositol phosphorylceramide A (C24) [endoplasmic reticulum]. MIPC transport, no gene assigned.
- mannosylinositol phosphorylceramide B (C24) [Golgi] <=> mannosylinositol phosphorylceramide B (C24) [endoplasmic reticulum]. MIPC transport, no gene assigned.
- mannosylinositol phosphorylceramide B' (C24) [Golgi] <=> mannosylinositol phosphorylceramide B' (C24) [endoplasmic reticulum]. MIPC transport, no gene assigned.
- mannosylinositol phosphorylceramide C (C24) [Golgi] <=> mannosylinositol phosphorylceramide C (C24) [endoplasmic reticulum]. MIPC transport, no gene assigned.
- mannosylinositol phosphorylceramide D (C24) [Golgi] <=> mannosylinositol phosphorylceramide D (C24) [endoplasmic reticulum]. MIPC transport, no gene assigned.
- mannosylinositol phosphorylceramide A (C26) [Golgi] <=> mannosylinositol phosphorylceramide A (C26) [endoplasmic reticulum]. MIPC transport, no gene assigned.
- mannosylinositol phosphorylceramide B (C26) [Golgi] <=> mannosylinositol phosphorylceramide B (C26) [endoplasmic reticulum]. MIPC transport, no gene assigned.
- mannosylinositol phosphorylceramide B' (C26) [Golgi] <=> mannosylinositol phosphorylceramide B' (C26) [endoplasmic reticulum]. MIPC transport, no gene assigned.
- mannosylinositol phosphorylceramide C (C26) [Golgi] <=> mannosylinositol phosphorylceramide C (C26) [endoplasmic reticulum]. MIPC transport, no gene assigned.
- mannosylinositol phosphorylceramide D (C26) [Golgi] <=> mannosylinositol phosphorylceramide D (C26) [endoplasmic reticulum]. MIPC transport, no gene assigned.

Subsystem: Transport [er, g]